# Cardiolipin Biosynthesis CL(15:1(11Z)/16:1(11Z)/16:1(9Z)/23:1(11Z)) (SMP0011193, PW012051)

Organism: Saccharomyces cerevisiae
Category: Metabolic

## Description
The biosynthesis of cardiolipin (CL) begins in the endoplasmic reticulum. Glycerone phosphate interacts with an NADPH resulting in the release of NADP and glycerol 3-phosphate. Glycerol 3-phosphate reacts with glycerol-3-phosphate O-acyltransferase resulting in the release of 1-acyl-sn-glycerol 3-phosphate (lysophosphatidic acid or LysoPA). The resulting compound reacts with an acyl-CoA via lysophosphatidate acyltransferase, resulting in the release of a phosphatidic acid (PA or 1,2-diacyl-sn-glycerol 3-phosphate). Phosphatidic acid is transported to the mitochondrial outer membrane. Once in, it gets transported into the mitochondrial inner membrane. The phosphatidic acid reacts with cytidine triphosphate through a phosphatidate cytidyltransferase resulting in the release of a CDP-diacylglycerol (CDP-DG). The resulting compound reacts with a glycerol 3-phosphate through a CDP-diacylglycerol-glycerol-3-phosphate 3-phosphatidyltransferase resulting in the release of cytidine monophosphate and phosphatidylglycerophosphate (PGP). PGP reacts with phosphatidylglycerophosphatase GEP4 resulting in the release of phosphatidylglycerol (PG). PG reacts with a CDP-DG through a cardiolipin synthase resulting in the release of CL and cytidine monophosphate. Cardiolipin remodelling begins with the removal of an acyl chain to form 1-monolysocardiolipin (1-MLCL) via the lipase Cld1p. This is followed by the enzyme Taz1p transferring an acyl chain from a phospholipid (e.g. phosphatidylcholine) to reform cardiolipin.

## Reactions
1. Hydrogen Ion + Glycerone phosphate + NADPH => NADP + Glycerol 3-phosphate
2. (2E)-Hexadecenoyl-CoA + Glycerol 3-phosphate => Coenzyme A + 1-palmitoylglycerol 3-phosphate; catalysed by Glycerol-3-phosphate O-acyltransferase (GPT2, SCT1)
3. Palmityl-CoA + 1-palmitoylglycerol 3-phosphate => Coenzyme A + PA(15:1(11Z)/16:1(11Z)); catalysed by oleoyl-CoA: lysophosphatidate acyltransferase (LOA1, ALE1, TGL4, SLC1, TGL5)
4. Transport: PA(15:1(11Z)/16:1(11Z)) [Mitochondrial Outer Membrane] => PA(15:1(11Z)/16:1(11Z)) [Inner Membrane]; transporter: Ups1/Mdm35p heterodimer (UPS1, MDM35)
5. Transport: PA(15:1(11Z)/16:1(11Z)) [Endoplasmic Reticulum] => PA(15:1(11Z)/16:1(11Z)) [Mitochondrial Outer Membrane]; transporter: ERMES COMPLEX (MMM1, MDM12, MDM10, MDM34)
6. Cytidine triphosphate + Hydrogen Ion + PA(15:1(11Z)/16:1(11Z)) => CDP-DG(15:1(11Z)/16:1(11Z)) + Pyrophosphate; catalysed by Phosphatidate cytidylyltransferase (CDS1, TAM41); EC 2.7.7.41
7. CDP-DG(15:1(11Z)/16:1(11Z)) + Glycerol 3-phosphate => Cytidine monophosphate + Hydrogen Ion + PGP(15:1(11Z)/16:1(11Z)); catalysed by CDP-diacylglycerol--glycerol-3-phosphate 3-phosphatidyltransferase (PGS1); EC 2.7.8.5
8. Water + PGP(15:1(11Z)/16:1(11Z)) => PG(15:1(11Z)/16:1(11Z)) + Phosphate; catalysed by Phosphatidylglycerophosphatase GEP4, mitochondrial (GEP4); EC 3.1.3.27
9. PG(15:1(11Z)/16:1(11Z)) + CDP-DG(16:1(9Z)/23:1(11Z)) => Cytidine monophosphate + CL(15:1(11Z)/16:1(11Z)/16:1(9Z)/23:1(11Z)) + Hydrogen Ion; catalysed by Cardiolipin synthase (CMP-forming) (CRD1); EC 2.7.8.41
10. CL(15:1(11Z)/16:1(11Z)/16:1(9Z)/23:1(11Z)) => CL(15:1(11Z)/16:1(11Z)/16:1(9Z)/23:1(11Z)) (the change is not specified)
11. CL(15:1(11Z)/16:1(11Z)/16:1(9Z)/23:1(11Z)) => 1-MLCL(0:0/16:0/16:0/16:0); catalysed by lipase Cldp1 (CENPK1137D_3078)
12. 1-MLCL(0:0/16:0/16:0/16:0) => 2-MLCL(16:0/16:0/16:0/0:0)
13. 2-MLCL(16:0/16:0/16:0/0:0) => 2-MLCL(16:0/16:0/16:0/0:0) (the change is not specified)
14. 2-MLCL(16:0/16:0/16:0/0:0) => CL(15:1(11Z)/16:1(11Z)/16:1(9Z)/23:1(11Z)); catalysed by transacylase Taz1p (CENPK1137D_1833)

## Proteins
Glycerol-3-phosphate O-acyltransferase 2 (GPT2, P36148); Glycerol-3-phosphate O-acyltransferase 1 (SCT1, P32784); acyl-CoA:lyso-phospholipid acyltransferase (ALE1, Q08548); Probable 1-acyl-sn-glycerol-3-phosphate acyltransferase (SLC1, P33333); Lipase 4 (TGL4, P36165); Lysophosphatidic acid:oleoyl-CoA acyltransferase 1 (LOA1, Q06508); Lipase 5 (TGL5, Q12043); CDP-diacylglycerol--glycerol-3-phosphate 3-phosphatidyltransferase (PGS1, P25578); Phosphatidate cytidylyltransferase, mitochondrial (TAM41, P53230); Phosphatidylglycerophosphatase GEP4, mitochondrial (GEP4, P38812); Protein UPS1, mitochondrial (UPS1, Q05776); Mitochondrial distribution and morphology protein 34 (MDM34, P53083); Phosphatidate cytidylyltransferase (CDS1, P38221); Mitochondrial distribution and morphology protein 35 (MDM35, O60200); Maintenance of mitochondrial morphology protein 1 (MMM1, P41800); Mitochondrial distribution and morphology protein 10 (MDM10, P18409); Mitochondrial distribution and morphology protein 12 (MDM12, Q92328); Cardiolipin synthase (CMP-forming) (CRD1, Q07560); lipase Cldp1 (CENPK1137D_3078, N1P9W4); transacylase Taz1p (CENPK1137D_1833, N1NWI7)

## Metabolites
(2E)-Hexadecenoyl-CoA; 1-MLCL(0:0/16:0/16:0/16:0); 1-palmitoylglycerol 3-phosphate; 2-MLCL(16:0/16:0/16:0/0:0); CDP-DG(15:1(11Z)/16:1(11Z)); CDP-DG(16:1(9Z)/23:1(11Z)); CL(15:1(11Z)/16:1(11Z)/16:1(9Z)/23:1(11Z)); Coenzyme A; Cytidine monophosphate; Cytidine triphosphate; Glycerol 3-phosphate; Glycerone phosphate; Hydrogen Ion; NADP; NADPH; PA(15:1(11Z)/16:1(11Z)); PG(15:1(11Z)/16:1(11Z)); PGP(15:1(11Z)/16:1(11Z)); Palmityl-CoA; Phosphate; Pyrophosphate; Water